Glyoxylate and Dicarboxylate Metabolism in Mus musculus
Subsystem of 1752-0509-4-140-s5 (pvilaca/metabolicmodels), a genome-scale metabolic model of Mus musculus. It holds 14 reactions and 29 genes.

1. Glycolate dehydrogenase (NADP), EC 1.1.1.79
   Glyoxylate + H+ + Nicotinamide adenine dinucleotide phosphate - reduced => Glycolate C2H3O3 + Nicotinamide adenine dinucleotide phosphate  (cytosol)
   Genes: Grhpr

2. Glycolate dehydrogenase (NADP), mitochondrial, EC 1.1.1.79
   Glyoxylate + H+ + Nicotinamide adenine dinucleotide phosphate - reduced => Glycolate C2H3O3 + Nicotinamide adenine dinucleotide phosphate  (mitochondrion)

3. (S)-2-hydroxy-acid oxidase, EC 1.1.3.15
   Glycolate C2H3O3 + O2 => Glyoxylate + Hydrogen peroxide  (peroxisome)
   Genes: (Hao2) or (Hao1) or (Hao2)

4. Glyoxylate oxidase, peroxisomal, EC 1.2.3.5
   Glyoxylate + H2O + O2 => H+ + Hydrogen peroxide + Oxalate  (peroxisome)
   Genes: (Hao1) or (Hao2) or (Hao2)

5. Hydroxypyruvate decarboxylase, EC 4.1.1.40
   H+ + Hydroxypyruvate => CO2 + Glycolaldehyde  (cytosol)

6. D-Fructose 1-phosphate D-glyceraldehyde-3-phosphate-lyase, EC 4.1.2.19
   xu1p-D(c) <=> Dihydroxyacetone phosphate + Glycolaldehyde  (cytosol)
   Genes: (Aldoa) or (Aldob) or (Aldoa) or (Aldoc) or (Aldoa)

7. Glycolaldehyde dehydrogenase, EC 1.2.1.21
   Glycolaldehyde + H2O + Nicotinamide adenine dinucleotide => Glycolate C2H3O3 + 2 H+ + Nicotinamide adenine dinucleotide - reduced  (cytosol)
   Genes: (Aldh3a1) or (Aldh9a1) or (Aldh1a2) or (Aldh3a2) or (222) or (Aldh1a2) or (Aldh3b1) or (Aldh1a1) or (Aldh1a2) or (Aldh7a1) or (Aldh1a3)

8. Hydroxypyruvate decarboxylase, mitochondria, EC 4.1.1.40
   H+ + Hydroxypyruvate => CO2 + Glycolaldehyde  (mitochondrion)

9. Glycolaldehyde dehydrogenase, mitochondrial, EC 1.2.1.21
   Glycolaldehyde + H2O + Nicotinamide adenine dinucleotide => Glycolate C2H3O3 + 2 H+ + Nicotinamide adenine dinucleotide - reduced  (mitochondrion)
   Genes: (Aldh6a1) or (Aldh5a1) or (Aldh4a1) or (Aldh18a1) or (Aldh2) or (Aldh5a1) or (Aldh1b1) or (Aldh4a1)

10. Hydroxypyruvate reductase (NADH)
   H+ + Hydroxypyruvate + Nicotinamide adenine dinucleotide - reduced => (S)-Glycerate + Nicotinamide adenine dinucleotide  (cytosol)
   Genes: (Ldhc) or (Ldhd) or (Ldhb) or (160287) or (Ldhb and Ldha) or (Ldhal6b) or (Ldha) or (Ldhd) or (Ldhc)

11. Hydroxypyruvate reductase (NADPH), EC 1.1.1, 1.1.1.79, 1.1.1.81
   H+ + Hydroxypyruvate + Nicotinamide adenine dinucleotide phosphate - reduced => (R)-Glycerate + Nicotinamide adenine dinucleotide phosphate  (cytosol)
   Genes: Grhpr

12. Glycerate kinase, EC 2.7.1.165, 2.7.1.31
   ATP C10H12N5O13P3 + (R)-Glycerate => D-Glycerate 2-phosphate + ADP C10H12N5O10P2 + H+  (cytosol)

13. Ketohexokinase (D-xylulose)
   ATP C10H12N5O13P3 + xylu-D(c) => ADP C10H12N5O10P2 + H+ + xu1p-D(c)  (cytosol)
   Genes: (Khk) or (Khk)

14. Phosphoglycolate phosphatase, EC 3.1.3.18
   2-Phosphoglycolate + H2O => Glycolate C2H3O3 + Phosphate  (cytosol)
   Genes: 5240